anteiso-branched-chain fatty acid biosynthesis in an organism or community that the file does not name
Subsystem of filtered-Reactions.tbl (DriesClose/Validation-PaRMMoSaHN), a genome-scale metabolic model of an organism or community that the file does not name. It holds 45 reactions and 9 genes.

- 2-Oxoglutarate + L-Leucine <=> L-Glutamate + 4MOP in the cytosol. L-Leucine:2-oxoglutarate aminotransferase (EC 2.6.1.42), encoded by EABAIN_06920.
- 2-Oxoglutarate + L-Valine <=> L-Glutamate + 3-Methyl-2-oxobutanoate in the cytosol. L-Valine:2-oxoglutarate aminotransferase (EC 2.6.1.42), encoded by EABAIN_06920.
- 2-Oxoglutarate + L-Isoleucine <=> L-Glutamate + 3MOP in the cytosol. L-Isoleucine:2-oxoglutarate aminotransferase (EC 2.6.1.42), encoded by EABAIN_06920.
- NAD + CoA + 3MOP => CO2 + NADH + 2-Methylbutyryl-CoA in the cytosol. (S)-3-methyl-2-oxopentanoate:NAD+ 2-oxidoreductase (CoA-methylbutanoylating) (EC 1.2.1.25), encoded by EABAIN_00235 and EABAIN_00240.
- NAD + CoA + 3-Methyl-2-oxobutanoate => CO2 + NADH + Isobutyryl-CoA in the cytosol. 3-methyl-2-oxobutanoate:NAD+ oxidoreductase (CoA-mehtylpropanoylating) (EC 1.2.1.25), encoded by EABAIN_00235 and EABAIN_00240.
- NAD + CoA + 4MOP => CO2 + NADH + Isovaleryl-CoA in the cytosol. 4-methyl-2-oxopentanoate:NAD+ oxidoreductase (CoA-mehtylpropanoylating) (EC 1.2.1.25), encoded by EABAIN_00235 and EABAIN_00240.
- H+ + NADH + (2E)-Dodecenoyl-[acp] => NAD + Dodecanoyl-ACP in the cytosol. Dodecanoyl-[acyl-carrier protein]:malonyl-CoA C-acyltransferase(decarboxylating, oxoacyl- and enoyl-reducing) (EC 1.3.1.9), encoded by EABAIN_02770 or EABAIN_03965.
- H+ + Dodecanoyl-ACP + Malonyl-acyl-carrierprotein- => CO2 + 3-oxotetradecanoyl-acp + ACP in the cytosol. dodecanoyl-[acyl-carrier-protein]:malonyl-[acyl-carrier-protein] C-acyltransferase (decarboxylating) (EC 2.3.1.180), encoded by EABAIN_03965 or EABAIN_04180 or EABAIN_04200.
- (R)-3-Hydroxybutanoyl-[acyl-carrier protein] => H2O + But-2-enoyl-[acyl-carrier protein] in the cytosol. (3R)-3-Hydroxybutanoyl-[acyl-carrier-protein] hydro-lyase (EC 4.2.1.59, 4.2.1.58, 4.2.1.60, 4.2.1.61), encoded by EABAIN_02765 or EABAIN_04210.
- H+ + NADH + But-2-enoyl-[acyl-carrier protein] => NAD + Butyryl-ACP in the cytosol. Butyryl-[acyl-carrier protein]:malonyl-CoA C-acyltransferase(decarboxylating, oxoacyl- and enoyl-reducing) (EC 1.3.1.9), encoded by EABAIN_02770 or EABAIN_03965.
- H+ + Butyryl-ACP + Malonyl-acyl-carrierprotein- => CO2 + 3-Oxohexanoyl-[acp] + ACP in the cytosol. butyryl-[acyl-carrier protein]:malonyl-[acyl-carrier-protein] C-acyltransferase (decarboxylating) (EC 2.3.1.180), encoded by EABAIN_03965 or EABAIN_04180 or EABAIN_04200.
- (R)-3-Hydroxyacyl-[acyl-carrier protein] <=> H2O + But-2-enoyl-[acyl-carrier protein] in the cytosol. 3-hydroxyacyl-[acyl-carrier-protein] dehydratase (n-C4:0) (EC 4.2.1.59, 4.2.1.58, 4.2.1.60, 4.2.1.61), encoded by EABAIN_02765 or EABAIN_04210.
- D-3-Hydroxyhexanoyl-[acp] <=> H2O + (2E)-Hexenoyl-[acp] in the cytosol. (3R)-3-Hydroxybutanoyl-[acyl-carrier-protein] hydro-lyase (EC 4.2.1.59, 4.2.1.58, 4.2.1.60, 4.2.1.61), encoded by EABAIN_02765 or EABAIN_03965 or EABAIN_04210.
- H+ + NADH + (2E)-Hexenoyl-[acp] => NAD + Hexanoyl-ACP in the cytosol. Hexanoyl-[acyl-carrier protein]:malonyl-CoA C-acyltransferase(decarboxylating, oxoacyl- and enoyl-reducing) (EC 1.3.1.9), encoded by EABAIN_02770 or EABAIN_03965.
- H+ + Hexanoyl-ACP + Malonyl-acyl-carrierprotein- => CO2 + 3-oxooctanoyl-acp + ACP in the cytosol. hexanoyl-[acyl-carrier protein]:malonyl-[acyl-carrier-protein] C-acyltransferase (decarboxylating) (EC 2.3.1.180), encoded by EABAIN_03965 or EABAIN_04180 or EABAIN_04200.
- H+ + NADPH + (2E)-Hexenoyl-[acp] => NADP + Hexanoyl-ACP in the cytosol. Hexanoyl-[acyl-carrier protein]:oxoacyl- and enoyl-reducing and thioester-hydrolysing) (EC 1.3.1.10, 1.3.1.104, 1.3.1.39), encoded by EABAIN_02770 or EABAIN_03965.
- R-3-hydroxypalmitoyl-acyl-carrierprotein- <=> H2O + (2E)-Hexadecenoyl-[acp] in the cytosol. (3R)-3-Hydroxypalmitoyl-[acyl-carrier-protein] hydro-lyase (EC 4.2.1.59, 4.2.1.58, 4.2.1.60, 4.2.1.61), encoded by EABAIN_02765 or EABAIN_03965 or EABAIN_04210.
- H+ + NADH + (2E)-Hexadecenoyl-[acp] => NAD + hexadecanoyl-acp in the cytosol. Hexadecanoyl-[acyl-carrier protein]:malonyl-CoA C-acyltransferase(decarboxylating, oxoacyl- and enoyl-reducing) (EC 1.3.1.9), encoded by EABAIN_02770 or EABAIN_03965.
- H+ + NADH + (2E)-Hexadecenoyl-[acp] => NAD + Palmitoyl-ACP in the cytosol. trans hexadecenoyl-[acp] reductase (EC 1.3.1.9), encoded by EABAIN_02770.
- H+ + NADPH + (2E)-Hexadecenoyl-[acp] <=> NADP + Palmitoyl-ACP in the cytosol. trans hexadecenoyl-[acp] reductase (NADPH, B-specific) (EC 1.3.1.10, 1.3.1.104, 1.3.1.39), encoded by EABAIN_02770.
- (R)-3-Hydroxydecanoyl-[acyl-carrier protein] <=> H2O + (2E)-Decenoyl-[acp] in the cytosol. (3R)-3-Hydroxybutanoyl-[acyl-carrier-protein] hydro-lyase (EC 4.2.1.59, 4.2.1.58, 4.2.1.60, 4.2.1.61), encoded by EABAIN_02765 or EABAIN_03965 or EABAIN_04210.
- H+ + NADH + (2E)-Decenoyl-[acp] => NAD + Decanoyl-ACP in the cytosol. Decanoyl-[acyl-carrier protein]:malonyl-CoA C-acyltransferase(decarboxylating, oxoacyl- and enoyl-reducing) (EC 1.3.1.9), encoded by EABAIN_02770 or EABAIN_03965.
- H+ + Decanoyl-ACP + Malonyl-acyl-carrierprotein- => CO2 + 3-oxododecanoyl-acp + ACP in the cytosol. Decanoyl-[acyl-carrier protein]:malonyl-[acyl-carrier-protein] C-acyltransferase (decarboxylating) (EC 2.3.1.180), encoded by EABAIN_03965 or EABAIN_04180 or EABAIN_04200.
- (R)-3-Hydroxyoctanoyl-[acyl-carrier protein] => H2O + (2E)-Octenoyl-[acp] in the cytosol. (3R)-3-Hydroxybutanoyl-[acyl-carrier-protein] hydro-lyase (EC 4.2.1.59, 4.2.1.58, 4.2.1.60, 4.2.1.61), encoded by EABAIN_02765 or EABAIN_03965 or EABAIN_04210.
- H+ + NADH + (2E)-Octenoyl-[acp] => NAD + Octanoyl-ACP in the cytosol. Octanoyl-[acyl-carrier protein]:malonyl-CoA C-acyltransferase(decarboxylating, oxoacyl- and enoyl-reducing) (EC 1.3.1.9), encoded by EABAIN_02770 or EABAIN_03965.
- H+ + Octanoyl-ACP + Malonyl-acyl-carrierprotein- => CO2 + 3-oxodecanoyl-acp + ACP in the cytosol. Octanoyl-[acyl-carrier protein]:malonyl-[acyl-carrier-protein] C-acyltransferase (decarboxylating) (EC 2.3.1.180), encoded by EABAIN_03965 or EABAIN_04180 or EABAIN_04200.
- H+ + NADPH + (2E)-Octenoyl-[acp] => NADP + Octanoyl-ACP in the cytosol. Octanoyl-[acyl-carrier protein]:malonyl-CoA C-acyltransferase(decarboxylating, oxoacyl- and enoyl-reducing and thioester-hydrolysing) (EC 1.3.1.10, 1.3.1.104, 1.3.1.39), encoded by EABAIN_02770 or EABAIN_03965.
- HMA <=> H2O + (2E)-Tetradecenoyl-[acp] in the cytosol. (3R)-3-Hydroxypalmitoyl-[acyl-carrier-protein] hydro-lyase (EC 4.2.1.59, 4.2.1.58, 4.2.1.60, 4.2.1.61), encoded by EABAIN_02765 or EABAIN_03965 or EABAIN_04210.
- H+ + NADH + (2E)-Tetradecenoyl-[acp] => NAD + Myristoyl-ACP in the cytosol. Tetradecanoyl-[acyl-carrier protein]:malonyl-CoA C-acyltransferase(decarboxylating, oxoacyl- and enoyl-reducing) (EC 1.3.1.9), encoded by EABAIN_02770 or EABAIN_03965.
- H+ + Myristoyl-ACP + Malonyl-acyl-carrierprotein- => CO2 + 3-oxohexadecanoyl-acp + ACP in the cytosol. Tetradecanoyl-[acyl-carrier protein]:malonyl-[acyl-carrier-protein] C-acyltransferase (decarboxylating) (EC 2.3.1.180), encoded by EABAIN_03965 or EABAIN_04180 or EABAIN_04200.
- H+ + Malonyl-acyl-carrierprotein- + Acetyl-ACP => CO2 + Acetoacetyl-ACP + ACP in the cytosol. Acyl-[acyl-carrier-protein]:malonyl-[acyl-carrier-protein] C-acyltransferase (decarboxylating) (EC 2.3.1.180), encoded by EABAIN_03965 or EABAIN_04180 or EABAIN_04200.
- H+ + NADPH + (2E)-Dodecenoyl-[acp] => NADP + Dodecanoyl-ACP in the cytosol. Dodecanoyl-[acyl-carrier protein]: malonyl-CoA C-acyltransferase(decarboxylating, oxoacyl- and enoyl-reducing and thioester-hydrolysing) (EC 1.3.1.10, 1.3.1.104, 1.3.1.39), encoded by EABAIN_02770 or EABAIN_03965.
- H+ + NADH + trans-2,3-Dehydroacyl-[acyl-carrier protein] => NAD + Acyl-[acyl-carrier protein] in the cytosol. acyl-[acyl-carrier-protein]:NAD+ oxidoreductase (EC 1.3.1.9), encoded by EABAIN_02770.
- H+ + NADPH + trans-2,3-Dehydroacyl-[acyl-carrier protein] => NADP + Acyl-[acyl-carrier protein] in the cytosol. Acyl-[acyl-carrier protein]:NADP+ oxidoreductase (A-specific) (EC 1.3.1.10, 1.3.1.104, 1.3.1.39), encoded by EABAIN_02770.
- R-3-hydroxypalmitoyl-acyl-carrierprotein- <=> H2O + 2-Hexadecenoyl-[acyl-carrier protein] in the cytosol. (3R)-3-Hydroxypalmitoyl-[acyl-carrier protein] hydro-lyase (EC 4.2.1.59, 4.2.1.58, 4.2.1.60, 4.2.1.61), encoded by EABAIN_02765 or EABAIN_04210.
- H+ + NADH + (2E)-Octadecenoyl-[acp] => NAD + Stearoyl-[acyl-carrier protein] in the cytosol. rxn07579 (EC 1.3.1.9), encoded by EABAIN_02770.
- (R)-3-hydroxy-cis-dodec-5-enoyl-[acyl-carrier protein] => H2O + trans-3-cis-5-dodecenoyl-[acyl-carrier protein] in the cytosol. 3-hydroxyacyl-[acyl-carrier-protein] dehydratase (n-C12:1) (EC 4.2.1.59, 4.2.1.58, 4.2.1.60, 4.2.1.61), encoded by EABAIN_02765 or EABAIN_04210.
- H+ + NADH + trans-3-cis-5-dodecenoyl-[acyl-carrier protein] <=> NAD + cis-dodec-5-enoyl-[acyl-carrier protein] in the cytosol. enoyl-[acyl-carrier-protein] reductase (NADH) (n-C12:1) (EC 1.3.1.9), encoded by EABAIN_02770.
- (R)-3-hydroxy-cis-myristol-7-eoyl-[acyl-carrier protein] => H2O + trans-3-cis-7-myristoleoyl-[acyl-carrier protein] in the cytosol. 3-hydroxyacyl-[acyl-carrier-protein] dehydratase (n-C14:1) (EC 4.2.1.59, 4.2.1.58, 4.2.1.60, 4.2.1.61), encoded by EABAIN_02765 or EABAIN_04210.
- H+ + NADH + trans-3-cis-7-myristoleoyl-[acyl-carrier protein] <=> NAD + Tetradecenoyl-ACP in the cytosol. enoyl-[acyl-carrier-protein] reductase (NADH) (n-C14:1) (EC 1.3.1.9), encoded by EABAIN_02770.
- (R)-3-hydroxy-cis-palm-9-eoyl-[acyl-carrier protein] => H2O + trans-3-cis-9-palmitoleoyl-[acyl-carrier protein] in the cytosol. 3-hydroxyacyl-[acyl-carrier-protein] dehydratase (n-C16:1) (EC 4.2.1.59, 4.2.1.58, 4.2.1.60, 4.2.1.61), encoded by EABAIN_02765 or EABAIN_04210.
- H+ + NADH + trans-3-cis-9-palmitoleoyl-[acyl-carrier protein] <=> NAD + Hexadecenoyl-ACP in the cytosol. enoyl-[acyl-carrier-protein] reductase (NADH) (n-C16:1) (EC 1.3.1.9), encoded by EABAIN_02770.
- R-3-Hydroxyoctadecanoyl-acyl-carrierprotein- => H2O + trans-octadec-2-enoyl-[acyl-carrier protein] in the cytosol. 3-hydroxyacyl-[acyl-carrier-protein] dehydratase (n-C18:0) (EC 4.2.1.59, 4.2.1.58, 4.2.1.60, 4.2.1.61), encoded by EABAIN_02765 or EABAIN_04210.
- (R)-3-hydroxy-cis-vacc-11-enoyl-[acyl-carrier protein] => H2O + trans-3-cis-11-vacceoyl-[acyl-carrier protein] in the cytosol. 3-hydroxyacyl-[acyl-carrier-protein] dehydratase (n-C18:1) (EC 4.2.1.59, 4.2.1.58, 4.2.1.60, 4.2.1.61), encoded by EABAIN_02765 or EABAIN_04210.
- H+ + NADH + trans-3-cis-11-vacceoyl-[acyl-carrier protein] <=> NAD + Octadecenoyl-ACP in the cytosol. enoyl-[acyl-carrier-protein] reductase (NADH) (n-C18:1) (EC 1.3.1.9), encoded by EABAIN_02770.

Genes: EABAIN_06920, EABAIN_00235, EABAIN_00240, EABAIN_02770, EABAIN_03965, EABAIN_02765, EABAIN_04210, EABAIN_04180, EABAIN_04200